Cardiolipin Biosynthesis CL(i-13:0/i-21:0/a-13:0/i-12:0) (SMP0059861, PW060805)

Organism: Homo sapiens
Category: Disease

Description
Cardiolipin (CL) is an important component of the inner mitochondrial membrane where it constitutes about 20% of the total lipid composition. It is essential for the optimal function of numerous enzymes that are involved in mitochondrial energy metabolism. (Wikipedia) Cardiolipin biosynthesis occurs mainly in the mitochondria, but there also exists an alternative synthesis route for CDP-diacylglycerol that takes place in the endoplasmic reticulum. This second route may supplement this pathway. All membrane-localized enzymes are coloured dark green in the image. First, dihydroxyacetone phosphate (or glycerone phosphate) from glycolysis is used by the cytosolic enzyme glycerol-3-phosphate dehydrogenase [NAD(+)] to synthesize sn-glycerol 3-phosphate. Second, the mitochondrial outer membrane enzyme glycerol-3-phosphate acyltransferase esterifies an acyl-group to the sn-1 position of sn-glycerol 3-phosphate to form 1-acyl-sn-glycerol 3-phosphate (lysophosphatidic acid or LPA). Third, the enzyme 1-acyl-sn-glycerol-3-phosphate acyltransferase converts LPA into phosphatidic acid (PA or 1,2-diacyl-sn-glycerol 3-phosphate) by esterifying an acyl-group to the sn-2 position of the glycerol backbone. PA is then transferred to the inner mitochondrial membrane to continue cardiolipin synthesis. Fourth, magnesium-dependent phosphatidate cytidylyltransferase catalyzes the conversion of PA into CDP-diacylglycerol. Fifth, CDP-diacylglycerol--glycerol-3-phosphate 3-phosphatidyltransferase synthesizes phosphatidylglycerophosphate (PGP). Sixth, phosphatidylglycerophosphatase and protein-tyrosine phosphatase dephosphorylates PGP to form phosphatidylglycerol (PG). Last, cardiolipin synthase catalyzes the synthesis of cardiolipin by transferring a phosphatidyl group from a second CDP-diacylglycerol to PG. It requires a divalent metal cation cofactor. Newly synthesized cardiolipins undergo remodeling, a process carried out by the enzyme tafazzin. A mutated tafazzin gene disrupts this post-synthetic remodeling and causes Barth syndrome (BTHS), an X-linked human disease (PMID: 16973164). BTHS patients seem to lack acyl specificity and consequently, many potential cardiolipin species can exist (PMID: 16226238).

Reactions and transport
1. NADH + Dihydroxyacetone phosphate + Hydrogen Ion => NAD + Glycerol 3-phosphate; enzyme: Glycerol-3-phosphate dehydrogenase [NAD(+)], cytoplasmic (GPD1)
2. Isotridecanoyl-CoA + Glycerol 3-phosphate => Coenzyme A + LPA(i-13:0/0:0); enzyme: Glycerol-3-phosphate acyltransferase 1, mitochondrial (GPAM)
3. LPA(i-13:0/0:0) + Isoheneicosanoyl-CoA => Coenzyme A + PA(i-13:0/i-21:0); enzyme: 1-acyl-sn-glycerol-3-phosphate acyltransferase epsilon (AGPAT5)
4. Cytidine triphosphate + PA(i-13:0/i-21:0) => CDP-DG(i-13:0/i-21:0) + Pyrophosphate; enzyme: Phosphatidate cytidylyltransferase 2 (CDS2); EC 2.7.7.41
5. CDP-DG(i-13:0/i-21:0) + Glycerol 3-phosphate => Cytidine monophosphate + PGP(i-13:0/i-21:0); enzyme: CDP-diacylglycerol--glycerol-3-phosphate 3-phosphatidyltransferase, mitochondrial (PGS1); EC 2.7.8.5
6. PGP(i-13:0/i-21:0) + Water => PG(i-13:0/i-21:0) + Phosphate; enzyme: Phosphatidylglycerophosphatase and protein-tyrosine phosphatase 1 (PTPMT1)
7. PG(i-13:0/i-21:0) + CDP-DG(a-13:0/i-12:0) => Cytidine monophosphate + CL(i-13:0/i-21:0/a-13:0/i-12:0); enzyme: Cardiolipin synthase (CRLS1)

Linked pathways
Glycolysis via Dihydroxyacetone phosphate

Proteins
Phosphatidate cytidylyltransferase 2 (CDS2, O95674); Cardiolipin synthase (CRLS1, Q9UJA2); CDP-diacylglycerol--glycerol-3-phosphate 3-phosphatidyltransferase, mitochondrial (PGS1, Q32NB8); Glycerol-3-phosphate acyltransferase 1, mitochondrial (GPAM, Q9HCL2); Glycerol-3-phosphate dehydrogenase [NAD(+)], cytoplasmic (GPD1, P21695); Phosphatidylglycerophosphatase and protein-tyrosine phosphatase 1 (PTPMT1, Q8WUK0); 1-acyl-sn-glycerol-3-phosphate acyltransferase epsilon (AGPAT5, Q9NUQ2)

Metabolites
CDP-DG(a-13:0/i-12:0); CDP-DG(i-13:0/i-21:0); CL(i-13:0/i-21:0/a-13:0/i-12:0); Coenzyme A; Cytidine monophosphate; Cytidine triphosphate; Dihydroxyacetone phosphate; Glycerol 3-phosphate; Hydrogen Ion; Isoheneicosanoyl-CoA; Isotridecanoyl-CoA; LPA(i-13:0/0:0); NAD; NADH; PA(i-13:0/i-21:0); PG(i-13:0/i-21:0); PGP(i-13:0/i-21:0); Phosphate; Pyrophosphate; Water

References
PMID 16678169, PMID 21173190, PMID 22409430, PMID 18238778, PMID 16460752, PMID 24549054, PMID 7772607, PMID 14702039, PMID 17974005